KBase model GCF_000176855.2: Citric Acid Cycle
Organism: Paracidovorax avenae ATCC 19860
3 reactions and 5 genes.
The model file names no subsystems; reactions are grouped by the subsystem or pathway that their identifiers have in BiGG, VMH, KEGG or MetaCyc, so a group may be only a fragment of its pathway.

1. fumarate reductase (rxn08528_c0), EC 1.3.99.1
   Fumarate + 2-Demethylmenaquinol 8 ⇌ Succinate + 2-Demethylmenaquinone 8  (cytosol)
   Genes: sdhA or (sdhD and sdhC) or (sdhA and ACAV_RS14585)

2. fumarate reductase (rxn08527_c0), EC 1.3.99.1
   Fumarate + Menaquinol 8 ⇌ Succinate + Menaquinone 8  (cytosol)
   Genes: sdhA or (sdhD and sdhC) or (sdhA and ACAV_RS14585)

3. Malate dehydrogenase (menaquinone 8 as acceptor) (rxn08901_c0), EC 1.1.99.16
   L-Malate + Menaquinone 8 → Oxaloacetate + Menaquinol 8  (cytosol)
   Genes: mqo

Genes: sdhA, sdhD, sdhC, ACAV_RS14585, mqo